# Cardiolipin Biosynthesis CL(16:0/18:0/16:1(9Z)/20:2(11Z,14Z)) (SMP0238036, PW239783)

Organism: Homo sapiens
Category: Metabolite Pathway / Metabolic

## Reactions among these elements
1. Dihydroxyacetone phosphate + NADH => Glycerol 3-phosphate + NAD; enzyme: Glycerol-3-phosphate dehydrogenase [NAD(+)], cytoplasmic (GPD1)
2. LysoPA(16:0/0:0) + Stearoyl-CoA => PA(16:0/18:0) + Coenzyme A; enzyme: 1-Acyl-sn-glycerol-3-phosphate acyltransferase epsilon (AGPAT5)
3. Cytidine triphosphate + PA(16:0/18:0) => Pyrophosphate + CDP-DG(16:0/18:0); enzyme: Phosphatidate cytidylyltransferase 2 (CDS2)
4. CDP-DG(16:0/18:0) + Glycerol 3-phosphate => PGP(16:0/18:0) + Cytidine monophosphate; enzyme: CDP-diacylglycerol--glycerol-3-phosphate 3-phosphatidyltransferase, mitochondrial (PGS1)

## Proteins
Glycerol-3-phosphate dehydrogenase [NAD(+)], cytoplasmic (GPD1, P21695); 1-Acyl-sn-glycerol-3-phosphate acyltransferase epsilon (AGPAT5, Q9NUQ2); Phosphatidate cytidylyltransferase 2 (CDS2, O95674); CDP-diacylglycerol--glycerol-3-phosphate 3-phosphatidyltransferase, mitochondrial (PGS1, Q32NB8); Phosphatidylglycerophosphatase and protein-tyrosine phosphatase 1 (PTPMT1, Q8WUK0); Cardiolipin synthase (CRLS1, Q9UJA2); Glycerol-3-phosphate acyltransferase

## Genes in the diagram
GPAM

## Metabolites
CDP-DG(16:0/18:0); Coenzyme A; Cytidine monophosphate; Cytidine triphosphate; Dihydroxyacetone phosphate; Glycerol 3-phosphate; Hydrogen Ion; LysoPA(16:0/0:0); NAD; NADH; PA(16:0/18:0); PG(16:0/16:0); PGP(16:0/18:0); Phosphate; Pyrophosphate; Stearoyl-CoA; Water

## Summary
Cardiolipin (CL) is an important component of the inner mitochondrial membrane where it constitutes about 20% of the total lipid composition. It is essential for the optimal function of numerous enzymes that are involved in mitochondrial energy metabolism (Wikipedia). Cardiolipin biosynthesis occurs mainly in the mitochondria, but there also exists an alternative synthesis route for CDP-diacylglycerol that takes place in the endoplasmic reticulum. This second route may supplement this pathway. All membrane-localized enzymes are coloured dark green in the image. First, dihydroxyacetone phosphate (or glycerone phosphate) from glycolysis is used by the cytosolic enzyme glycerol-3-phosphate dehydrogenase [NAD(+)] to synthesize sn-glycerol 3-phosphate. Second, the mitochondrial outer membrane enzyme glycerol-3-phosphate acyltransferase esterifies an acyl-group to the sn-1 position of sn-glycerol 3-phosphate to form 1-acyl-sn-glycerol 3-phosphate (lysophosphatidic acid or LPA). Third, the enzyme 1-acyl-sn-glycerol-3-phosphate acyltransferase converts LPA into phosphatidic acid (PA or 1,2-diacyl-sn-glycerol 3-phosphate) by esterifying an acyl-group to the sn-2 position of the glycerol backbone. PA is then transferred to the inner mitochondrial membrane to continue cardiolipin synthesis. Fourth, magnesium-dependent phosphatidate cytidylyltransferase catalyzes the conversion of PA into CDP-diacylglycerol. Fifth, CDP-diacylglycerol--glycerol-3-phosphate 3-phosphatidyltransferase synthesizes phosphatidylglycerophosphate (PGP). Sixth, phosphatidylglycerophosphatase and protein-tyrosine phosphatase dephosphorylates PGP to form phosphatidylglycerol (PG). Last, cardiolipin synthase catalyzes the synthesis of cardiolipin by transferring a phosphatidyl group from a second CDP-diacylglycerol to PG. It requires a divalent metal cation cofactor.

## References
PMID 16678169, PMID 21173190, PMID 22409430, PMID 18238778, PMID 16460752, PMID 24549054, PMID 7772607, PMID 14702039, PMID 17974005